One subsystem of AGORA2 Bacillus cereus FRI 35, a genome-scale metabolic model of Bacillus cereus FRI 35, version 2.01: 23 reactions and 37 genes.

reaction | equation | compartment | EC | gene rule | PMID
Deoxyribokinase | ATP + 2-deoxy-D-ribose => 2-deoxy-D-ribose 5-phosphate(2-) + ADP + proton | cytosol | 2.7.1.15 | WP_001132856.1 or BCK_RS04925 | -
2-Deoxy-D-ribose-5-phosphate acetaldehyde-lyase | 2-deoxy-D-ribose 5-phosphate(2-) <=> Acetaldehyde + Glyceraldehyde 3-phosphate | cytosol | 4.1.2.4 | BCK_RS25735 | -
Transaldolase | Glyceraldehyde 3-phosphate + Sedoheptulose 7-phosphate <=> D-Erythrose 4-phosphate + D-Fructose 6-phosphate | cytosol | 2.2.1.2 | 1217984.3.3668_41.peg or 1217984.3.968_41.peg | -
Sedoheptulose 1,7-bisphosphate D-glyceraldehyde-3-phosphate-lyase | Sedoheptulose 1,7-bisphosphate <=> Dihydroxyacetone phosphate + D-Erythrose 4-phosphate | cytosol | 4.1.2.13 | BCK_RS09210 or BCK_RS26055 | -
Transketolase | D-Erythrose 4-phosphate + D-xylulose 5-phosphate(2-) <=> D-Fructose 6-phosphate + Glyceraldehyde 3-phosphate | cytosol | 2.2.1.1 | 1217984.3.3383_42.peg or 1217984.3.3666_42.peg | -
D-xylulose-5-phosphate:thiamin diphosphate glycolaldehydetransferase | proton + Thiamine diphosphate + D-xylulose 5-phosphate(2-) <=> alpha,beta-Dihydroxyethyl-ThDP + Glyceraldehyde 3-phosphate | cytosol | - | WP_000366448.1 | -
Transketolase | alpha-D-Ribose 5-phosphate + D-xylulose 5-phosphate(2-) <=> Glyceraldehyde 3-phosphate + Sedoheptulose 7-phosphate | cytosol | 2.2.1.1 | 1217984.3.3383_42.peg or 1217984.3.3666_42.peg | -
ATPSedoheptulose 7-phosphate 1-phosphotransferase | ATP + Sedoheptulose 7-phosphate => ADP + proton + Sedoheptulose 1,7-bisphosphate | cytosol | 2.7.1.11 | BCK_RS12870 or (BCK_RS08285 or WP_000148224.1 or BCK_RS08280) | -
2-Deoxy-D-Ribose 1-Phosphate 1, 5-Phosphomutase Ec:5.4.2.7 | 2-Deoxy-D-ribose 1-phosphate <=> 2-deoxy-D-ribose 5-phosphate(2-) | cytosol | 5.4.2.7 | (WP_001046082.1 or BCK_RS15415) or (WP_000902137.1 or BCK_RS23945) | -
beta-D-Glucose-6-phosphateNADP+ 1-oxoreductase | beta-D-glucose 6-phosphate + Nicotinamide adenine dinucleotide phosphate <=> 6-phospho-D-glucono-1,5-lactone + proton + Nicotinamide adenine dinucleotide phosphate - reduced | cytosol | 1.1.1.49 | 1217984.3.3665_46.peg | -
6-Phosphogluconolactonase | 6-phospho-D-glucono-1,5-lactone + Water => 6-Phospho-D-gluconate + proton | cytosol | 3.1.1.31 | 1217984.3.3671_32.peg | -
Phosphogluconate Dehydrogenase | 6-Phospho-D-gluconate + Nicotinamide adenine dinucleotide phosphate => Carbon dioxide + Nicotinamide adenine dinucleotide phosphate - reduced + D-ribulose 5-phosphate(2-) | cytosol | 1.1.1.351, 1.1.1.44 | 1217984.3.3667_18.peg or 1217984.3.4715_18.peg | -
Ribulose 5-Phosphate 3-Epimerase | D-ribulose 5-phosphate(2-) <=> D-xylulose 5-phosphate(2-) | cytosol | 5.1.3.1 | (WP_000589966.1 or BCK_RS16615) or (BCK_RS02255 or WP_000451990.1) | -
Ribose-5-Phosphate Isomerase | alpha-D-Ribose 5-phosphate <=> D-ribulose 5-phosphate(2-) | cytosol | 5.3.1.6 | 1217984.3.1773_40.peg or 1217984.3.4197_39.peg | -
glucose 6-phosphate dehydrogenase | D-Glucose 6-phosphate + Nicotinamide adenine dinucleotide phosphate => 6-phospho-D-glucono-1,5-lactone + proton + Nicotinamide adenine dinucleotide phosphate - reduced | cytosol | - | 1217984.3.3665_46.peg | -
beta-D-Glucose:NAD+ 1-oxoreductase | beta D-glucose + Nicotinamide adenine dinucleotide <=> Gluconolactone + proton + Nicotinamide adenine dinucleotide - reduced | cytosol | 1.1.1.47 | 1217984.3.2343_16.peg or 1217984.3.3080_16.peg | -
D-Glucono-1,5-lactone lactonohydrolase | Gluconolactone + Water <=> D-gluconate + proton | cytosol | 3.1.1.17 | BCK_RS22445 | -
gluconokinase | ATP + D-gluconate => 6-Phospho-D-gluconate + ADP + proton | cytosol | 2.7.1.12 | (BCK_RS18925 or BCK_RS24080) or (BCK_RS18925 or BCK_RS24080) | -
beta-D-Glucose:NADP+ 1-oxoreductase | beta D-glucose + Nicotinamide adenine dinucleotide phosphate <=> Gluconolactone + proton + Nicotinamide adenine dinucleotide phosphate - reduced | cytosol | 1.1.1.47 | 1217984.3.2343_16.peg or 1217984.3.3080_16.peg | -
Phosphopentomutase | alpha-D-Ribose 1-phosphate <=> alpha-D-Ribose 5-phosphate | cytosol | 5.4.2.-, 5.4.2.2, 5.4.2.7 | (WP_001046082.1 or BCK_RS15415) or (WP_000902137.1 or BCK_RS23945) | -
Phosphoribosylpyrophosphate Synthetase | ATP + alpha-D-Ribose 5-phosphate <=> AMP + proton + 5-Phospho-alpha-D-ribose 1-diphosphate | cytosol | 2.7.6.1 | BCK_RS08100 or WP_000107420.1 | -
Ribokinase | ATP + D-ribose => ADP + proton + alpha-D-Ribose 5-phosphate | cytosol | 2.7.1.15 | WP_001132856.1 or BCK_RS04925 | -
D-Ribulokinase | ATP + D-ribulose => ADP + proton + D-ribulose 5-phosphate(2-) | cytosol | 2.7.1.47 | WP_001056111.1 or BCK_RS06170 | -

Genes: WP_001132856.1, BCK_RS04925, BCK_RS25735, BCK_RS09210, BCK_RS26055, BCK_RS22445, 1217984.3.3665_46.peg, 1217984.3.3667_18.peg, 1217984.3.4715_18.peg, BCK_RS18925, BCK_RS24080, 1217984.3.2343_16.peg, 1217984.3.3080_16.peg, BCK_RS12870, BCK_RS08285, WP_000148224.1, BCK_RS08280, 1217984.3.3671_32.peg, WP_001046082.1, BCK_RS15415, WP_000902137.1, BCK_RS23945, BCK_RS08100, WP_000107420.1, WP_001056111.1, BCK_RS06170, WP_000589966.1, BCK_RS16615, BCK_RS02255, WP_000451990.1, 1217984.3.1773_40.peg, 1217984.3.4197_39.peg, 1217984.3.3668_41.peg, 1217984.3.968_41.peg, WP_000366448.1, 1217984.3.3383_42.peg, 1217984.3.3666_42.peg

Subsystem: Pentose phosphate pathway